Rhamnolipid Biosynthesis RL(6:0(3-OH)/12:1(3-OH,6Z)) (PW123694)

Organism: Pseudomonas aeruginosa
Category: Metabolic

Summary:
Rhamnolipids (RL) consist of a fatty acyl moiety composed of a 3-(3-hydroxyalkanoyloxy)alkaloid acid (HAA) and a sugar moiety composed of one or two rhamnose sugars. Rhamnolipids function as surfactants and virulence factors and are involved in biofilm formation and cell motility. The rhamnose sugar component is produced via the dTDP-L-rhamnose biosynthetic pathway which forms dTDP-L-rhamnose from glucose 6-phosphate (G6P) in five steps. First, glucose 6-phosphate is converted into glucose 1-phosphate (G1P) via the enzyme phosphoglucomutase (AlgC). Second, glucose 1-phosphate is converted into dTDP-D-glucose via the enzyme glucose-1-phosphate thymidylyltransferase (RmlA). Third, dTDP-D-glucose is converted into dTDP-4-dehydro-6-deoxy-D-glucose via the enzyme dTDP-glucose 4,6-dehydratase (RmlB). Fourth, dTDP-4-dehydro-6-deoxy-D-glucose is converted into dTDP-4-dehydro-L-rhamnose via the enzyme dTDP-4-dehydrorhamnose 3,5-epimerase (RmlC). Fifth, dTDP-4-dehydro-L-rhamnose is converted into dTDP-L-rhamnose via the enzyme dTDP-4-dehydrorhamnose reductase (RmlD). The HAA component is synthesized from 3-hydroxyacyl-[acyl-carrier protein] diverted from fatty acid biosynthesis via the enzyme 3-(3-hydroxydecanoyloxy)decanoate synthase (RhIA). The final step in rhamnolipid biosynthesis is the formation of the glycosidic link between the rhamnose sugar component and the HAA component. This is accomplished by two rhamnosyltransferases (RhlB and RhlC) which catalyze sequential glycosyl transfer reactions to first form mono-rhamnolipids (via RhIB) and then di-rhamnolipids (via RhIC). RHlA, RHlB, and RHlC are associated with the inner membrane.

Reactions among these elements:
1. 2 (3R)-3-Hydroxyacyl-[acyl-carrier protein]  + Water => HAA(6:0(3-OH)/12:1(3-OH,6Z)) + Hydrogen Ion + 2 [Acyl-carrier protein]; enzyme: Rhamnosyltransferase subunit A (rhlA)
2. Glucose 6-phosphate <=> Glucose 1-phosphate; enzyme: Phosphomannomutase/phosphoglucomutase (algC)
3. Thymidine 5'-triphosphate + Glucose 1-phosphate => dTDP-D-glucose + Pyrophosphate; enzyme: Glucose-1-phosphate thymidylyltransferase
4. dTDP-D-glucose => dTDP-4-dehydro-6-deoxy-D-glucose + Water; enzyme: dTDP-glucose 4,6-dehydratase
5. dTDP-4-dehydro-6-deoxy-D-glucose <=> dTDP-4-dehydro-β-L-rhamnose; enzyme: dTDP-4-dehydrorhamnose 3,5-epimerase (rmlC)
6. dTDP-4-dehydro-β-L-rhamnose + NADPH + Hydrogen Ion => NADP + dTDP-β-L-rhamnose; enzyme: dTDP-4-Dehydrorhamnose reductase, dTDP-4-dehydrorhamnose reductase

Proteins:
Phosphomannomutase/phosphoglucomutase (algC, P26276); dTDP-4-dehydrorhamnose 3,5-epimerase (rmlC, Q7AYQ8); dTDP-4-dehydrorhamnose 3,5-epimerase (rmlC, Q9HU21); 3-(3-Hydroxydecanoyloxy)decanoate synthase (rhlA, Q51559); Glucose-1-phosphate thymidylyltransferase; dTDP-glucose 4,6-dehydratase; dTDP-4-dehydrorhamnose reductase; Rhamnosyltransferase chain B; Rhamnosyltransferase 2

Genes in the diagram:
rmlA, rmlB, rmlD, rhlB, rhlC

Metabolites:
(3R)-3-Hydroxyacyl-[acyl-carrier protein] ; [ACP]; [Acyl-carrier protein]; diRL(6:0(3-OH)/12:1(3-OH,6Z)); dTDP-4-dehydro-6-deoxy-D-glucose; dTDP-4-dehydro-β-L-rhamnose; dTDP-D-glucose; dTDP-β-L-rhamnose; Fatty acid; Glucose 1-phosphate; Glucose 6-phosphate; HAA(6:0(3-OH)/12:1(3-OH,6Z)); Hydrogen Ion; Magnesium; monoRL(6:0(3-OH)/12:1(3-OH,6Z)); NAD; NADP; NADPH; Pyrophosphate; Thymidine 5'-triphosphate; Water

References:
PMID 16160828, PMID 10521708, PMID 30919102, PMID 28599506, PMID 18326581